One subsystem of Path2Models BMID000000142744, a genome-scale metabolic model of Mesotoga prima MesG1.Ag.4.2: 12 reactions and 10 genes.
The model assigns no subsystems; reactions are grouped by the KEGG pathway of their KEGG reaction, so a group may be only a fragment of its pathway. Arrows are two-way because the pipeline did not curate directions.

1. Nicotinamide amidohydrolase, EC 3.5.1.19
   H2O + nicotinamide <=> NH4(+) + nicotinate  (intracellular)
   Genes: pncA

2. Nicotinate D-ribonucleoside:orthophosphate ribosyltransferase, EC 2.4.2.1
   H(+) + nicotinate + alpha-D-ribose 1-phosphate(2-) <=> beta-D-ribosylnicotinate + phosphate  (intracellular)
   Genes: THEBA_RS01170 or THEBA_RS01625

3. Nicotinate D-ribonucleotide phosphohydrolase, EC 3.1.3.5
   nicotinate beta-D-ribonucleotide + H2O <=> beta-D-ribosylnicotinate + phosphate  (intracellular)
   Genes: THEBA_RS06785 or surE

4. Nicotinate D-ribonucleotide:diphosphate phosphoribosyltransferase, EC 2.4.2.11
   H(+) + nicotinate + 5-phosphoribosyl diphosphate <=> diphosphate(3-) + nicotinate beta-D-ribonucleotide  (intracellular)
   Genes: THEBA_RS13115

5. ATP:nicotinamide-nucleotide adenylyltransferase, EC 2.7.7.1, 2.7.7.18
   H(+) + nicotinate beta-D-ribonucleotide + ATP <=> diphosphate(3-) + deamido-NAD(2-)  (intracellular)
   Genes: nadD

6. Deamido-NAD+:L-glutamine amido-ligase (AMP-forming), EC 6.3.1.5, 6.3.5.1
   H2O + ATP + deamido-NAD(2-) + L-glutamine zwitterion <=> H(+) + diphosphate(3-) + AMP + NAD(+) + L-glutamate  (intracellular)
   Genes: THEBA_RS11000 or nadE

7. deamido-NAD+:ammonia ligase (AMP-forming), EC 6.3.1.5, 6.3.5.1
   H(+) + diphosphate(3-) + AMP + NAD(+) <=> NH4(+) + ATP + deamido-NAD(2-)  (intracellular)
   Genes: nadE or THEBA_RS11000

8. ATP:nicotinamide-nucleotide adenylyltransferase, EC 2.7.7.1, 2.7.7.18
   H(+) + ATP + beta-nicotinamide D-ribonucleotide <=> diphosphate(3-) + NAD(+)  (intracellular)
   Genes: nadD

9. ATP:NAD+ 2'-phosphotransferase, EC 2.7.1.23
   H(+) + NADP(+) + ADP <=> ATP + NAD(+)  (intracellular)
   Genes: THEBA_RS05280

10. NADPH:NAD+ oxidoreductase, EC 1.6.1.1, 1.6.1.2
   NADPH + NAD(+) <=> NADH(2-) + NADP(+)  (intracellular)
   Genes: THEBA_RS05280

11. Nicotinamide ribonucleotide phosphohydrolase, EC 3.1.3.5
   H2O + beta-nicotinamide D-ribonucleotide <=> beta-nicotinamide D-riboside + phosphate  (intracellular)
   Genes: THEBA_RS06785 or surE

12. N-Ribosylnicotinamide:orthophosphate ribosyltransferase, EC 2.4.2.1
   H(+) + nicotinamide + alpha-D-ribose 1-phosphate(2-) <=> beta-nicotinamide D-riboside + phosphate  (intracellular)
   Genes: THEBA_RS01170 or THEBA_RS01625

Genes: THEBA_RS06785, surE, THEBA_RS01170, THEBA_RS01625, nadD, THEBA_RS11000, nadE, THEBA_RS13115, pncA, THEBA_RS05280

Subsystem: Nicotinate and nicotinamide metabolism